Transport reactions in Homo sapiens (part 2 of 15)
Subsystem of ecModel_batch (SysBioChalmers/EnzymeConstrained_humanModels), a genome-scale metabolic model of Homo sapiens. It holds 3362 reactions and 349 genes.

- 4.6296e-05 prot_P15090 [extracellular] + pmet_HMR_0258 [extracellular] => cis-vaccenic acid [cytosol]. (No5), encoded by FABP4.
- DHA => pmet_HMR_0376 in the extracellular. (arm), encoded by FABP3 or SLC27A1 or FABP5 or SLC27A4 or FABP4.
- 4.6296e-05 prot_P05413 [extracellular] + pmet_HMR_0376 [extracellular] => DHA [cytosol]. (No1), encoded by FABP3.
- ATP [cytosol] + DHA [cytosol] + H2O [cytosol] => ADP [cytosol] + DHA [extracellular] + Pi [cytosol]. HMR_0379, encoded by ABCA1.
- DHA + Na+ => pmet_HMR_8945 in the extracellular. (arm), encoded by SLC27A1 or SLC27A4.
- 4.6296e-05 prot_Q6PCB7 [extracellular] + pmet_HMR_8945 [extracellular] => DHA [cytosol] + Na+ [cytosol]. (No1), encoded by SLC27A1.
- 4.6296e-05 prot_Q6P1M0 [extracellular] + pmet_HMR_8945 [extracellular] => DHA [cytosol] + Na+ [cytosol]. (No2), encoded by SLC27A4.
- 4.6296e-05 prot_Q6PCB7 [extracellular] + pmet_HMR_0376 [extracellular] => DHA [cytosol]. (No2), encoded by SLC27A1.
- 4.6296e-05 prot_Q01469 [extracellular] + pmet_HMR_0376 [extracellular] => DHA [cytosol]. (No3), encoded by FABP5.
- 4.6296e-05 prot_Q6P1M0 [extracellular] + pmet_HMR_0376 [extracellular] => DHA [cytosol]. (No4), encoded by SLC27A4.
- 4.6296e-05 prot_P15090 [extracellular] + pmet_HMR_0376 [extracellular] => DHA [cytosol]. (No5), encoded by FABP4.
- dihomo-gamma-linolenate => pmet_HMR_0404 in the extracellular. (arm), encoded by FABP3 or SLC27A1 or FABP5 or SLC27A4 or FABP4.
- 4.6296e-05 prot_P05413 [extracellular] + pmet_HMR_0404 [extracellular] => dihomo-gamma-linolenate [cytosol]. (No1), encoded by FABP3.
- ATP [cytosol] + dihomo-gamma-linolenate [cytosol] + H2O [cytosol] => ADP [cytosol] + dihomo-gamma-linolenate [extracellular] + Pi [cytosol]. HMR_0407, encoded by ABCA1.
- ATP [cytosol] + dihomo-gamma-linolenate [cytosol] + H2O [cytosol] => ADP [cytosol] + dihomo-gamma-linolenate [extracellular] + H+ [cytosol] + Pi [cytosol]. ATP-Binding Cassette (ABC) Tcdb:3.A.1.211.1 (EC 1.3.1.27), encoded by ABCA1.
- 4.6296e-05 prot_Q6PCB7 [extracellular] + pmet_HMR_0404 [extracellular] => dihomo-gamma-linolenate [cytosol]. (No2), encoded by SLC27A1.
- 4.6296e-05 prot_Q01469 [extracellular] + pmet_HMR_0404 [extracellular] => dihomo-gamma-linolenate [cytosol]. (No3), encoded by FABP5.
- 4.6296e-05 prot_Q6P1M0 [extracellular] + pmet_HMR_0404 [extracellular] => dihomo-gamma-linolenate [cytosol]. (No4), encoded by SLC27A4.
- 4.6296e-05 prot_P15090 [extracellular] + pmet_HMR_0404 [extracellular] => dihomo-gamma-linolenate [cytosol]. (No5), encoded by FABP4.
- DPA => pmet_HMR_0364 in the extracellular. (arm), encoded by FABP3 or SLC27A1 or FABP5 or SLC27A4 or FABP4.
- 4.6296e-05 prot_P05413 [extracellular] + pmet_HMR_0364 [extracellular] => DPA [cytosol]. (No1), encoded by FABP3.
- ATP [cytosol] + DPA [cytosol] + H2O [cytosol] => ADP [cytosol] + DPA [extracellular] + Pi [cytosol]. HMR 0367, encoded by ABCA1.
- 4.6296e-05 prot_Q6PCB7 [extracellular] + pmet_HMR_0364 [extracellular] => DPA [cytosol]. (No2), encoded by SLC27A1.
- 4.6296e-05 prot_Q01469 [extracellular] + pmet_HMR_0364 [extracellular] => DPA [cytosol]. (No3), encoded by FABP5.
- 4.6296e-05 prot_Q6P1M0 [extracellular] + pmet_HMR_0364 [extracellular] => DPA [cytosol]. (No4), encoded by SLC27A4.
- 4.6296e-05 prot_P15090 [extracellular] + pmet_HMR_0364 [extracellular] => DPA [cytosol]. (No5), encoded by FABP4.
- eicosanoate => pmet_HMR_0282 in the extracellular. (arm), encoded by FABP3 or SLC27A1 or FABP5 or SLC27A4 or FABP4.
- 4.6296e-05 prot_P05413 [extracellular] + pmet_HMR_0282 [extracellular] => eicosanoate [cytosol]. (No1), encoded by FABP3.
- ATP [cytosol] + eicosanoate [cytosol] + H2O [cytosol] => ADP [cytosol] + eicosanoate [extracellular] + Pi [cytosol]. HMR 0287, encoded by ABCA1.
- eicosanoate + Na+ => pmet_HMR_8942 in the extracellular. (arm), encoded by SLC27A1 or SLC27A4.
- 4.6296e-05 prot_Q6PCB7 [extracellular] + pmet_HMR_8942 [extracellular] => eicosanoate [cytosol] + Na+ [cytosol]. (No1), encoded by SLC27A1.
- 4.6296e-05 prot_Q6P1M0 [extracellular] + pmet_HMR_8942 [extracellular] => eicosanoate [cytosol] + Na+ [cytosol]. (No2), encoded by SLC27A4.
- 4.6296e-05 prot_Q6PCB7 [extracellular] + pmet_HMR_0282 [extracellular] => eicosanoate [cytosol]. (No2), encoded by SLC27A1.
- 4.6296e-05 prot_Q01469 [extracellular] + pmet_HMR_0282 [extracellular] => eicosanoate [cytosol]. (No3), encoded by FABP5.
- 4.6296e-05 prot_Q6P1M0 [extracellular] + pmet_HMR_0282 [extracellular] => eicosanoate [cytosol]. (No4), encoded by SLC27A4.
- 4.6296e-05 prot_P15090 [extracellular] + pmet_HMR_0282 [extracellular] => eicosanoate [cytosol]. (No5), encoded by FABP4.
- elaidate => pmet_HMR_0266 in the extracellular. (arm), encoded by FABP3 or SLC27A1 or FABP5 or SLC27A4 or FABP4.
- 4.6296e-05 prot_P05413 [extracellular] + pmet_HMR_0266 [extracellular] => elaidate [cytosol]. (No1), encoded by FABP3.
- ATP [cytosol] + elaidate [cytosol] + H2O [cytosol] => ADP [cytosol] + elaidate [extracellular] + Pi [cytosol]. HMR_0269, encoded by ABCA1.
- ATP [cytosol] + elaidate [cytosol] + H2O [cytosol] => ADP [cytosol] + elaidate [extracellular] + H+ [cytosol] + Pi [cytosol]. ATP-Binding Cassette (ABC) Tcdb:3.A.1.211.1 (EC 1.3.3.6), encoded by ABCA1.
- 4.6296e-05 prot_Q6PCB7 [extracellular] + pmet_HMR_0266 [extracellular] => elaidate [cytosol]. (No2), encoded by SLC27A1.
- 4.6296e-05 prot_Q01469 [extracellular] + pmet_HMR_0266 [extracellular] => elaidate [cytosol]. (No3), encoded by FABP5.
- 4.6296e-05 prot_Q6P1M0 [extracellular] + pmet_HMR_0266 [extracellular] => elaidate [cytosol]. (No4), encoded by SLC27A4.
- 4.6296e-05 prot_P15090 [extracellular] + pmet_HMR_0266 [extracellular] => elaidate [cytosol]. (No5), encoded by FABP4.
- EPA => pmet_HMR_0360 in the extracellular. (arm), encoded by FABP3 or SLC27A1 or FABP5 or SLC27A4 or FABP4.
- 4.6296e-05 prot_P05413 [extracellular] + pmet_HMR_0360 [extracellular] => EPA [cytosol]. (No1), encoded by FABP3.
- ATP [cytosol] + EPA [cytosol] + H2O [cytosol] => ADP [cytosol] + EPA [extracellular] + Pi [cytosol]. HMR 0363, encoded by ABCA1.
- EPA [cytosol] => EPA [peroxisome]. HMR_2575, no gene assigned.
- EPA [peroxisome] => EPA [cytosol]. (reversible), no gene assigned.
- EPA [cytosol] => EPA [nucleus]. HMR_2564, no gene assigned.
- EPA [nucleus] => EPA [cytosol]. (reversible), no gene assigned.
- EPA [cytosol] + H+ [cytosol] + NADPH [cytosol] + O2 [cytosol] + 5.2659e-08 prot_P23219 [extracellular] => (18R)-HEPE [cytosol] + H2O [cytosol] + NADP+ [cytosol]. (No1), encoded by PTGS1.
- (18R)-HEPE [cytosol] + ATP [cytosol] + H2O [cytosol] => ADP [cytosol] + H+ [cytosol] + Pi [cytosol] + (18R)-HEPE [extracellular]. Transport (ATP-Dependent) into Extracellular Space (EC 3.6.3.44), encoded by ABCC1 or ABCC4.
- 4.6296e-05 prot_Q6PCB7 [extracellular] + pmet_HMR_0360 [extracellular] => EPA [cytosol]. (No2), encoded by SLC27A1.
- 4.6296e-05 prot_Q01469 [extracellular] + pmet_HMR_0360 [extracellular] => EPA [cytosol]. (No3), encoded by FABP5.
- 4.6296e-05 prot_Q6P1M0 [extracellular] + pmet_HMR_0360 [extracellular] => EPA [cytosol]. (No4), encoded by SLC27A4.
- 4.6296e-05 prot_P15090 [extracellular] + pmet_HMR_0360 [extracellular] => EPA [cytosol]. (No5), encoded by FABP4.
- gamma-linolenate => pmet_HMR_0400 in the extracellular. (arm), encoded by FABP3 or SLC27A1 or FABP5 or SLC27A4 or FABP4.
- 4.6296e-05 prot_P05413 [extracellular] + pmet_HMR_0400 [extracellular] => gamma-linolenate [cytosol]. (No1), encoded by FABP3.
- ATP [cytosol] + gamma-linolenate [cytosol] + H2O [cytosol] => ADP [cytosol] + gamma-linolenate [extracellular] + Pi [cytosol]. HMR_0403, encoded by ABCA1.
- ATP [cytosol] + gamma-linolenate [cytosol] + H2O [cytosol] => ADP [cytosol] + gamma-linolenate [extracellular] + H+ [cytosol] + Pi [cytosol]. ATP-Binding Cassette (ABC) Tcdb:3.A.1.211.1, encoded by ABCA1.
- 4.6296e-05 prot_Q6PCB7 [extracellular] + pmet_HMR_0400 [extracellular] => gamma-linolenate [cytosol]. (No2), encoded by SLC27A1.
- 4.6296e-05 prot_Q01469 [extracellular] + pmet_HMR_0400 [extracellular] => gamma-linolenate [cytosol]. (No3), encoded by FABP5.
- 4.6296e-05 prot_Q6P1M0 [extracellular] + pmet_HMR_0400 [extracellular] => gamma-linolenate [cytosol]. (No4), encoded by SLC27A4.
- 4.6296e-05 prot_P15090 [extracellular] + pmet_HMR_0400 [extracellular] => gamma-linolenate [cytosol]. (No5), encoded by FABP4.
- henicosanoic acid => pmet_HMR_0308 in the extracellular. (arm), encoded by FABP3 or SLC27A1 or FABP5 or SLC27A4 or FABP4.
- 4.6296e-05 prot_P05413 [extracellular] + pmet_HMR_0308 [extracellular] => henicosanoic acid [cytosol]. (No1), encoded by FABP3.
- ATP [cytosol] + H2O [cytosol] + henicosanoic acid [cytosol] => ADP [cytosol] + henicosanoic acid [extracellular] + Pi [cytosol]. HMR 0311, encoded by ABCA1.
- 4.6296e-05 prot_Q6PCB7 [extracellular] + pmet_HMR_0308 [extracellular] => henicosanoic acid [cytosol]. (No2), encoded by SLC27A1.
- 4.6296e-05 prot_Q01469 [extracellular] + pmet_HMR_0308 [extracellular] => henicosanoic acid [cytosol]. (No3), encoded by FABP5.
- 4.6296e-05 prot_Q6P1M0 [extracellular] + pmet_HMR_0308 [extracellular] => henicosanoic acid [cytosol]. (No4), encoded by SLC27A4.
- 4.6296e-05 prot_P15090 [extracellular] + pmet_HMR_0308 [extracellular] => henicosanoic acid [cytosol]. (No5), encoded by FABP4.
- lauric acid => pmet_HMR_0187 in the extracellular. (arm), encoded by FABP3 or SLC27A1 or FABP5 or SLC27A4 or FABP4.
- 4.6296e-05 prot_P05413 [extracellular] + pmet_HMR_0187 [extracellular] => lauric acid [cytosol]. (No1), encoded by FABP3.
- ATP + H2O + lauric acid => pmet_HMR_0190 in the cytosol. (arm), encoded by CA12 or CA2 or NAE1 or ABCA1 or AP1G1 or CA5B or CA13.
- 6.6138e-11 prot_O43570 [extracellular] + pmet_HMR_0190 [cytosol] => ADP [cytosol] + lauric acid [extracellular] + Pi [cytosol]. (No1), encoded by CA12.
- 6.6138e-11 prot_P00918 [extracellular] + pmet_HMR_0190 [cytosol] => ADP [cytosol] + lauric acid [extracellular] + Pi [cytosol]. (No2), encoded by CA2.
- 6.6138e-11 prot_Q13564 [extracellular] + pmet_HMR_0190 [cytosol] => ADP [cytosol] + lauric acid [extracellular] + Pi [cytosol]. (No3), encoded by NAE1.
- 6.6138e-11 prot_O95477 [extracellular] + pmet_HMR_0190 [cytosol] => ADP [cytosol] + lauric acid [extracellular] + Pi [cytosol]. (No4), encoded by ABCA1.
- pmet_HMR_0190 [cytosol] + 6.6138e-11 prot_O43747 [extracellular] => ADP [cytosol] + lauric acid [extracellular] + Pi [cytosol]. (No5), encoded by AP1G1.
- 6.6138e-11 prot_Q9Y2D0 [extracellular] + pmet_HMR_0190 [cytosol] => ADP [cytosol] + lauric acid [extracellular] + Pi [cytosol]. (No6), encoded by CA5B.
- 6.6138e-11 prot_Q8N1Q1 [extracellular] + pmet_HMR_0190 [cytosol] => ADP [cytosol] + lauric acid [extracellular] + Pi [cytosol]. (No7), encoded by CA13.
- 4.6296e-05 prot_Q6PCB7 [extracellular] + pmet_HMR_0187 [extracellular] => lauric acid [cytosol]. (No2), encoded by SLC27A1.
- 4.6296e-05 prot_Q01469 [extracellular] + pmet_HMR_0187 [extracellular] => lauric acid [cytosol]. (No3), encoded by FABP5.
- 4.6296e-05 prot_Q6P1M0 [extracellular] + pmet_HMR_0187 [extracellular] => lauric acid [cytosol]. (No4), encoded by SLC27A4.
- 4.6296e-05 prot_P15090 [extracellular] + pmet_HMR_0187 [extracellular] => lauric acid [cytosol]. (No5), encoded by FABP4.
- lignocerate => pmet_HMR_0330 in the extracellular. (arm), encoded by FABP3 or SLC27A1 or FABP5 or SLC27A4 or FABP4.
- 4.6296e-05 prot_P05413 [extracellular] + pmet_HMR_0330 [extracellular] => lignocerate [cytosol]. (No1), encoded by FABP3.
- ATP [cytosol] + H2O [cytosol] + lignocerate [cytosol] => ADP [cytosol] + lignocerate [extracellular] + Pi [cytosol]. HMR_0335, encoded by ABCA1.
- lignocerate + Na+ => pmet_HMR_8946 in the extracellular. (arm), encoded by SLC27A1 or SLC27A4.
- 4.6296e-05 prot_Q6PCB7 [extracellular] + pmet_HMR_8946 [extracellular] => lignocerate [cytosol] + Na+ [cytosol]. (No1), encoded by SLC27A1.
- ATP [cytosol] + H2O [cytosol] + lignocerate [cytosol] => ADP [cytosol] + H+ [cytosol] + lignocerate [extracellular] + Pi [cytosol]. ATP-Binding Cassette (ABC) Tcdb:3.A.1.211.1, encoded by ABCA1.
- ATP [cytosol] + CoA [cytosol] + lignocerate [extracellular] => pmet_LGNCFATPtc [cytosol]. Lignocerate Transport by FATP (arm), encoded by SLC27A1 or SLC27A2.
- 4.6296e-05 prot_Q6PCB7 [extracellular] + pmet_LGNCFATPtc [cytosol] => AMP [cytosol] + PPi [cytosol] + tetracosanoyl-CoA [cytosol]. Lignocerate Transport by FATP (No1), encoded by SLC27A1.
- tetracosanoyl-CoA [cytosol] => tetracosanoyl-CoA [peroxisome]. HMR_3019, encoded by ABCD1.
- tetracosanoyl-CoA [peroxisome] => tetracosanoyl-CoA [cytosol]. (reversible), encoded by ABCD1.
- 0.0095785 prot_O14975 [extracellular] + pmet_LGNCFATPtc [cytosol] => AMP [cytosol] + PPi [cytosol] + tetracosanoyl-CoA [cytosol]. Lignocerate Transport by FATP (No2), encoded by SLC27A2.
- 4.6296e-05 prot_Q6P1M0 [extracellular] + pmet_HMR_8946 [extracellular] => lignocerate [cytosol] + Na+ [cytosol]. (No2), encoded by SLC27A4.
- 4.6296e-05 prot_Q6PCB7 [extracellular] + pmet_HMR_0330 [extracellular] => lignocerate [cytosol]. (No2), encoded by SLC27A1.
- 4.6296e-05 prot_Q01469 [extracellular] + pmet_HMR_0330 [extracellular] => lignocerate [cytosol]. (No3), encoded by FABP5.
- 4.6296e-05 prot_Q6P1M0 [extracellular] + pmet_HMR_0330 [extracellular] => lignocerate [cytosol]. (No4), encoded by SLC27A4.
- 4.6296e-05 prot_P15090 [extracellular] + pmet_HMR_0330 [extracellular] => lignocerate [cytosol]. (No5), encoded by FABP4.
- linoleate => pmet_HMR_0396 in the extracellular. (arm), encoded by FABP3 or SLC27A1 or FABP5 or SLC27A4 or FABP4.
- 4.6296e-05 prot_P05413 [extracellular] + pmet_HMR_0396 [extracellular] => linoleate [cytosol]. (No1), encoded by FABP3.
- ATP [cytosol] + H2O [cytosol] + linoleate [cytosol] => ADP [cytosol] + linoleate [extracellular] + Pi [cytosol]. HMR_0399, encoded by ABCA1.
- ATP [cytosol] + CoA [cytosol] + linoleate [extracellular] + 4.6296e-05 prot_Q6P1M0 [extracellular] => AMP [cytosol] + linoleoyl-CoA [cytosol] + PPi [cytosol]. Uptake of Linoleic Acid (No1), encoded by SLC27A4.
- ATP [cytosol] + H2O [cytosol] + linoleoyl-CoA [cytosol] => ADP [cytosol] + linoleoyl-CoA [peroxisome] + Pi [cytosol]. HMR_3013, encoded by IDH3G or ABCD1 or SLC6A8 or SSR4 or BCAP31 or PLXNB3 or L1CAM.
- ATP [cytosol] + H2O [cytosol] + linoleoyl-CoA [cytosol] => ADP [cytosol] + H+ [cytosol] + linoleoyl-CoA [peroxisome] + Pi [cytosol]. ATP-Binding Cassette (ABC) Tcdb:3.A.1.203.3, encoded by ABCD1.
- ATP [cytosol] + H2O [cytosol] + linoleate [cytosol] => ADP [cytosol] + H+ [cytosol] + linoleate [extracellular] + Pi [cytosol]. ATP-Binding Cassette (ABC) Tcdb:3.A.1.211.1 (EC 1.3.3.6), encoded by ABCA1.
- 4.6296e-05 prot_Q6PCB7 [extracellular] + pmet_HMR_0396 [extracellular] => linoleate [cytosol]. (No2), encoded by SLC27A1.
- 4.6296e-05 prot_Q01469 [extracellular] + pmet_HMR_0396 [extracellular] => linoleate [cytosol]. (No3), encoded by FABP5.
- 4.6296e-05 prot_Q6P1M0 [extracellular] + pmet_HMR_0396 [extracellular] => linoleate [cytosol]. (No4), encoded by SLC27A4.
- 4.6296e-05 prot_P15090 [extracellular] + pmet_HMR_0396 [extracellular] => linoleate [cytosol]. (No5), encoded by FABP4.
- cholesterol-ester pool [extracellular] => cholesterol-ester pool [lysosome]. HMR 0019, encoded by SCARB1.
- cholesterol-ester pool [lysosome] => cholesterol-ester pool [endoplasmic reticulum]. HMR 3597, no gene assigned.
- leukotriene C4 [cytosol] => leukotriene C4 [extracellular]. HMR_1082, encoded by ABCC1.
- D-lactate [extracellular] + H+ [extracellular] => D-lactate [cytosol] + H+ [cytosol]. HMR_3858, encoded by SLC16A6 or SLC16A7 or SLC16A3 or SLC16A1 or SLC16A4 or SLC16A5.
- D-lactate [cytosol] + H+ [cytosol] => D-lactate [mitochondria] + H+ [mitochondria]. HMR_8513, encoded by SLC16A1.
- D-lactate [mitochondria] + H+ [mitochondria] => D-lactate [cytosol] + H+ [cytosol]. (reversible), encoded by SLC16A1.
- Na+ [extracellular] + pantothenate [extracellular] => Na+ [cytosol] + pantothenate [cytosol]. HMR_4721, encoded by SLC5A6.
- NH3 [cytosol] => NH3 [extracellular]. HMR_4873, encoded by RHAG.
- O2 [cytosol] => O2 [extracellular]. HMR_4896, no gene assigned.
- 3 Na+ [extracellular] + 2 Pi [extracellular] => 3 Na+ [cytosol] + 2 Pi [cytosol]. HMR_4911, encoded by SLC20A1 or SLC20A2.
- 2 Na+ [extracellular] + Pi [extracellular] => 2 Na+ [cytosol] + Pi [cytosol]. HMR_4912, encoded by SLC20A1 or SLC20A2.
- CO2 [cytosol] => CO2 [extracellular]. HMR_4919, no gene assigned.
- glucosamine [extracellular] => glucosamine [cytosol]. HMR_4996, encoded by SLC2A1.
- ascorbate [extracellular] + Na+ [extracellular] => ascorbate [cytosol] + Na+ [cytosol]. HMR_5021, encoded by SLC23A2.
- LDL remnant [extracellular] => LDL remnant [lysosome]. HMR_5237, no gene assigned.
- chylomicron remnant [extracellular] => chylomicron remnant [lysosome]. HMR_5246, encoded by LDLR.
- ATP [cytosol] => ATP [extracellular]. HMR_5303, no gene assigned.
- aspartate [extracellular] + Na+ [extracellular] => aspartate [cytosol] + Na+ [cytosol]. HMR_5328, encoded by SLC1A3 or SLC1A1 or SLC25A20.
- 3-sulfinoalanine [mitochondria] + aspartate [cytosol] => 3-sulfinoalanine [cytosol] + aspartate [mitochondria]. (reversible), encoded by SLC25A13 or SLC25A12.
- 3-sulfinoalanine [cytosol] + aspartate [mitochondria] => 3-sulfinoalanine [mitochondria] + aspartate [cytosol]. HMR_3863, encoded by SLC25A13 or SLC25A12.
- 3-sulfinoalanine [mitochondria] + glutamate [cytosol] + H+ [inner mitochondria] => 3-sulfinoalanine [cytosol] + glutamate [mitochondria] + H+ [mitochondria]. HMR 3864, encoded by SLC25A13 or SLC25A12.
- aspartate [mitochondria] + glutamate [cytosol] + H+ [inner mitochondria] => aspartate [cytosol] + glutamate [mitochondria] + H+ [mitochondria]. HMR_3825, encoded by SLC25A13 or SLC25A12.
- H+ [extracellular] + Pi [extracellular] => H+ [cytosol] + Pi [cytosol]. HMR_5413, encoded by SLC20A1 or SLC20A2.
- H+ [cytosol] + Na+ [extracellular] => H+ [extracellular] + Na+ [cytosol]. HMR_5430, encoded by SLC9A1 or SLC9A5.
- ATP [cytosol] + H2O [cytosol] + urate [cytosol] => ADP [cytosol] + Pi [cytosol] + urate [extracellular]. HMR_5446, encoded by ABCC4.
- aspartate [extracellular] + H+ [extracellular] + K+ [cytosol] + 3 Na+ [extracellular] => aspartate [cytosol] + H+ [cytosol] + K+ [extracellular] + 3 Na+ [cytosol]. HMR_5447, encoded by SLC1A3 or SLC1A1.
- 2 Na+ [extracellular] + taurine [extracellular] => 2 Na+ [cytosol] + taurine [cytosol]. HMR_5451, encoded by SLC6A6.
- taurine [cytosol] => taurine [peroxisome]. HMR_4986, encoded by SLC6A6.
- taurine [peroxisome] => taurine [cytosol]. (reversible), encoded by SLC6A6.
- Na+ [cytosol] + taurine [cytosol] => Na+ [peroxisome] + taurine [peroxisome]. HMR_5452, encoded by SLC6A6.
- Na+ [peroxisome] + taurine [peroxisome] => Na+ [cytosol] + taurine [cytosol]. (reversible), encoded by SLC6A6.
- citrate [extracellular] + 3 Na+ [extracellular] => citrate [cytosol] + 3 Na+ [cytosol]. HMR_5996, encoded by SLC7A6.
- citrate [cytosol] + isocitrate [mitochondria] => citrate [mitochondria] + isocitrate [cytosol]. HMR_4972, encoded by SLC25A1.
- citrate [mitochondria] + H+ [mitochondria] + malate [cytosol] => citrate [cytosol] + H+ [cytosol] + malate [mitochondria]. HMR 4964, encoded by SLC25A1.
- AKG [mitochondria] + citrate [cytosol] + H+ [cytosol] => AKG [cytosol] + citrate [mitochondria] + H+ [mitochondria]. HMR_6286, encoded by SLC25A1.
- AKG [cytosol] + pyruvate [extracellular] => AKG [extracellular] + pyruvate [cytosol]. HMR_6014, encoded by SLC16A6 or SLC16A7 or SLC16A3 or SLC16A1 or SLC16A4 or SLC16A5.
- AKG [extracellular] + Na+ [extracellular] => AKG [cytosol] + Na+ [cytosol]. HMR_4933, encoded by SLC25A19.
- acetate [extracellular] + AKG [cytosol] => acetate [cytosol] + AKG [extracellular]. HMR_6022, encoded by SLC16A6 or SLC16A7 or SLC16A3 or SLC16A1 or SLC16A4 or SLC16A5.
- acetate [cytosol] + acetoacetate [extracellular] => acetate [extracellular] + acetoacetate [cytosol]. HMR_6001, encoded by SLC16A6 or SLC16A7 or SLC16A3 or SLC16A1 or SLC16A4 or SLC16A5.
- acetate [extracellular] + H+ [extracellular] => acetate [cytosol] + H+ [cytosol]. HMR_4935, encoded by SLC16A6 or SLC16A7 or SLC16A3 or SLC16A1 or SLC16A4 or SLC16A5.
- acetate [cytosol] + pyruvate [extracellular] => acetate [extracellular] + pyruvate [cytosol]. HMR_6015, encoded by SLC16A6 or SLC16A7 or SLC16A3 or SLC16A1 or SLC16A4 or SLC16A5.
- 2-hydroxybutyrate [cytosol] + acetate [extracellular] => 2-hydroxybutyrate [extracellular] + acetate [cytosol]. HMR_6008, encoded by SLC16A6 or SLC16A7 or SLC16A3 or SLC16A1 or SLC16A4 or SLC16A5.
- (R)-3-hydroxybutanoate [cytosol] + 2-hydroxybutyrate [extracellular] => (R)-3-hydroxybutanoate [extracellular] + 2-hydroxybutyrate [cytosol]. HMR_6054, encoded by SLC16A6 or SLC16A7 or SLC16A3 or SLC16A1 or SLC16A4 or SLC16A5.
- (R)-3-hydroxybutanoate [extracellular] + H+ [extracellular] => (R)-3-hydroxybutanoate [cytosol] + H+ [cytosol]. HMR_5018, encoded by SLC16A6 or SLC16A7 or SLC16A3 or SLC16A1 or SLC16A4 or SLC16A5.
- (R)-3-hydroxybutanoate [cytosol] + pyruvate [extracellular] => (R)-3-hydroxybutanoate [extracellular] + pyruvate [cytosol]. HMR_6021, encoded by SLC16A6 or SLC16A7 or SLC16A3 or SLC16A1 or SLC16A4 or SLC16A5.
- (R)-3-hydroxybutanoate [extracellular] + pyruvate [cytosol] => (R)-3-hydroxybutanoate [cytosol] + pyruvate [extracellular]. (reversible), encoded by SLC16A6 or SLC16A7 or SLC16A3 or SLC16A1 or SLC16A4 or SLC16A5.
- (R)-3-hydroxybutanoate [cytosol] + AKG [extracellular] => (R)-3-hydroxybutanoate [extracellular] + AKG [cytosol]. HMR_6029, encoded by SLC16A6 or SLC16A7 or SLC16A3 or SLC16A1 or SLC16A4 or SLC16A5.
- (R)-3-hydroxybutanoate [extracellular] + AKG [cytosol] => (R)-3-hydroxybutanoate [cytosol] + AKG [extracellular]. (reversible), encoded by SLC16A6 or SLC16A7 or SLC16A3 or SLC16A1 or SLC16A4 or SLC16A5.
- (R)-3-hydroxybutanoate [cytosol] + acetate [extracellular] => (R)-3-hydroxybutanoate [extracellular] + acetate [cytosol]. HMR_6036, encoded by SLC16A6 or SLC16A7 or SLC16A3 or SLC16A1 or SLC16A4 or SLC16A5.
- (R)-3-hydroxybutanoate [extracellular] + acetate [cytosol] => (R)-3-hydroxybutanoate [cytosol] + acetate [extracellular]. (reversible), encoded by SLC16A6 or SLC16A7 or SLC16A3 or SLC16A1 or SLC16A4 or SLC16A5.
- (R)-3-hydroxybutanoate [cytosol] + formate [extracellular] => (R)-3-hydroxybutanoate [extracellular] + formate [cytosol]. HMR_6041, encoded by SLC16A6 or SLC16A7 or SLC16A3 or SLC16A1 or SLC16A4 or SLC16A5.
- (R)-3-hydroxybutanoate [extracellular] + formate [cytosol] => (R)-3-hydroxybutanoate [cytosol] + formate [extracellular]. (reversible), encoded by SLC16A6 or SLC16A7 or SLC16A3 or SLC16A1 or SLC16A4 or SLC16A5.
- (R)-3-hydroxybutanoate [cytosol] + propanoate [extracellular] => (R)-3-hydroxybutanoate [extracellular] + propanoate [cytosol]. HMR_6045, encoded by SLC16A6 or SLC16A7 or SLC16A3 or SLC16A1 or SLC16A4 or SLC16A5.
- (R)-3-hydroxybutanoate [extracellular] + propanoate [cytosol] => (R)-3-hydroxybutanoate [cytosol] + propanoate [extracellular]. (reversible), encoded by SLC16A6 or SLC16A7 or SLC16A3 or SLC16A1 or SLC16A4 or SLC16A5.
- (R)-3-hydroxybutanoate [cytosol] + acetoacetate [extracellular] => (R)-3-hydroxybutanoate [extracellular] + acetoacetate [cytosol]. HMR_6047, encoded by SLC16A6 or SLC16A7 or SLC16A3 or SLC16A1 or SLC16A4 or SLC16A5.
- (R)-3-hydroxybutanoate [extracellular] + acetoacetate [cytosol] => (R)-3-hydroxybutanoate [cytosol] + acetoacetate [extracellular]. (reversible), encoded by SLC16A6 or SLC16A7 or SLC16A3 or SLC16A1 or SLC16A4 or SLC16A5.
- (R)-3-hydroxybutanoate [cytosol] + L-lactate [extracellular] => (R)-3-hydroxybutanoate [extracellular] + L-lactate [cytosol]. HMR_6050, encoded by SLC16A6 or SLC16A7 or SLC16A3 or SLC16A1 or SLC16A4 or SLC16A5.
- (R)-3-hydroxybutanoate [extracellular] + L-lactate [cytosol] => (R)-3-hydroxybutanoate [cytosol] + L-lactate [extracellular]. (reversible), encoded by SLC16A6 or SLC16A7 or SLC16A3 or SLC16A1 or SLC16A4 or SLC16A5.
- (R)-3-hydroxybutanoate [cytosol] + butyrate [extracellular] => (R)-3-hydroxybutanoate [extracellular] + butyrate [cytosol]. HMR_6052, encoded by SLC16A6 or SLC16A7 or SLC16A3 or SLC16A1 or SLC16A4 or SLC16A5.
- (R)-3-hydroxybutanoate [extracellular] + butyrate [cytosol] => (R)-3-hydroxybutanoate [cytosol] + butyrate [extracellular]. (reversible), encoded by SLC16A6 or SLC16A7 or SLC16A3 or SLC16A1 or SLC16A4 or SLC16A5.
- (R)-3-hydroxybutanoate [cytosol] + retinoate [extracellular] => (R)-3-hydroxybutanoate [extracellular] + retinoate [cytosol]. HMR_6053, encoded by SLC16A6 or SLC16A7 or SLC16A3 or SLC16A1 or SLC16A4 or SLC16A5.
- (R)-3-hydroxybutanoate [extracellular] + retinoate [cytosol] => (R)-3-hydroxybutanoate [cytosol] + retinoate [extracellular]. (reversible), encoded by SLC16A6 or SLC16A7 or SLC16A3 or SLC16A1 or SLC16A4 or SLC16A5.
- (R)-3-hydroxybutanoate [cytosol] + H+ [cytosol] => (R)-3-hydroxybutanoate [mitochondria] + H+ [mitochondria]. HMR_5016, encoded by SLC16A1.
- acetoacetate [cytosol] + retinoate [extracellular] => acetoacetate [extracellular] + retinoate [cytosol]. HMR_6005, encoded by SLC16A6 or SLC16A7 or SLC16A3 or SLC16A1 or SLC16A4 or SLC16A5.
- acetoacetate [extracellular] + H+ [extracellular] => acetoacetate [cytosol] + H+ [cytosol]. HMR_4976, encoded by SLC16A6 or SLC16A7 or SLC16A3 or SLC16A1 or SLC16A4 or SLC16A5.
- acetoacetate [cytosol] + pyruvate [extracellular] => acetoacetate [extracellular] + pyruvate [cytosol]. HMR_6000, encoded by SLC16A6 or SLC16A7 or SLC16A3 or SLC16A1 or SLC16A4 or SLC16A5.
- acetoacetate [extracellular] + L-lactate [cytosol] => acetoacetate [cytosol] + L-lactate [extracellular]. HMR_6004, encoded by SLC16A6 or SLC16A7 or SLC16A3 or SLC16A1 or SLC16A4 or SLC16A5.
- acetoacetate [cytosol] + formate [extracellular] => acetoacetate [extracellular] + formate [cytosol]. HMR_6002, encoded by SLC16A6 or SLC16A7 or SLC16A3 or SLC16A1 or SLC16A4 or SLC16A5.
- 2-hydroxybutyrate [cytosol] + acetoacetate [extracellular] => 2-hydroxybutyrate [extracellular] + acetoacetate [cytosol]. HMR_6006, encoded by SLC16A6 or SLC16A7 or SLC16A3 or SLC16A1 or SLC16A4 or SLC16A5.
- 2-hydroxybutyrate [extracellular] + H+ [extracellular] => 2-hydroxybutyrate [cytosol] + H+ [cytosol]. HMR_8075, encoded by SLC16A7 or SLC16A3 or SLC16A1.
- 2-hydroxybutyrate [cytosol] + pyruvate [extracellular] => 2-hydroxybutyrate [extracellular] + pyruvate [cytosol]. HMR_6007, encoded by SLC16A6 or SLC16A7 or SLC16A3 or SLC16A1 or SLC16A4 or SLC16A5.
- 2-hydroxybutyrate [extracellular] + acetoacetate [cytosol] => 2-hydroxybutyrate [cytosol] + acetoacetate [extracellular]. (reversible), encoded by SLC16A6 or SLC16A7 or SLC16A3 or SLC16A1 or SLC16A4 or SLC16A5.
- 2-hydroxybutyrate [cytosol] + formate [extracellular] => 2-hydroxybutyrate [extracellular] + formate [cytosol]. HMR_6009, encoded by SLC16A6 or SLC16A7 or SLC16A3 or SLC16A1 or SLC16A4 or SLC16A5.
- 2-hydroxybutyrate [extracellular] + pyruvate [cytosol] => 2-hydroxybutyrate [cytosol] + pyruvate [extracellular]. (reversible), encoded by SLC16A6 or SLC16A7 or SLC16A3 or SLC16A1 or SLC16A4 or SLC16A5.
- 2-hydroxybutyrate [cytosol] + propanoate [extracellular] => 2-hydroxybutyrate [extracellular] + propanoate [cytosol]. HMR_6010, encoded by SLC16A6 or SLC16A7 or SLC16A3 or SLC16A1 or SLC16A4 or SLC16A5.
- 2-hydroxybutyrate [extracellular] + acetate [cytosol] => 2-hydroxybutyrate [cytosol] + acetate [extracellular]. (reversible), encoded by SLC16A6 or SLC16A7 or SLC16A3 or SLC16A1 or SLC16A4 or SLC16A5.
- 2-hydroxybutyrate [cytosol] + L-lactate [extracellular] => 2-hydroxybutyrate [extracellular] + L-lactate [cytosol]. HMR_6011, encoded by SLC16A6 or SLC16A7 or SLC16A3 or SLC16A1 or SLC16A4 or SLC16A5.
- 2-hydroxybutyrate [extracellular] + formate [cytosol] => 2-hydroxybutyrate [cytosol] + formate [extracellular]. (reversible), encoded by SLC16A6 or SLC16A7 or SLC16A3 or SLC16A1 or SLC16A4 or SLC16A5.
- 2-hydroxybutyrate [cytosol] + butyrate [extracellular] => 2-hydroxybutyrate [extracellular] + butyrate [cytosol]. HMR_6012, encoded by SLC16A6 or SLC16A7 or SLC16A3 or SLC16A1 or SLC16A4 or SLC16A5.
- 2-hydroxybutyrate [extracellular] + propanoate [cytosol] => 2-hydroxybutyrate [cytosol] + propanoate [extracellular]. (reversible), encoded by SLC16A6 or SLC16A7 or SLC16A3 or SLC16A1 or SLC16A4 or SLC16A5.
- 2-hydroxybutyrate [cytosol] + retinoate [extracellular] => 2-hydroxybutyrate [extracellular] + retinoate [cytosol]. HMR_6013, encoded by SLC16A6 or SLC16A7 or SLC16A3 or SLC16A1 or SLC16A4 or SLC16A5.
- 2-hydroxybutyrate [extracellular] + L-lactate [cytosol] => 2-hydroxybutyrate [cytosol] + L-lactate [extracellular]. (reversible), encoded by SLC16A6 or SLC16A7 or SLC16A3 or SLC16A1 or SLC16A4 or SLC16A5.
- 2-hydroxybutyrate [cytosol] + AKG [extracellular] => 2-hydroxybutyrate [extracellular] + AKG [cytosol]. HMR_6030, encoded by SLC16A6 or SLC16A7 or SLC16A3 or SLC16A1 or SLC16A4 or SLC16A5.
- 2-hydroxybutyrate [extracellular] + butyrate [cytosol] => 2-hydroxybutyrate [cytosol] + butyrate [extracellular]. (reversible), encoded by SLC16A6 or SLC16A7 or SLC16A3 or SLC16A1 or SLC16A4 or SLC16A5.
- (R)-3-hydroxybutanoate [extracellular] + 2-hydroxybutyrate [cytosol] => (R)-3-hydroxybutanoate [cytosol] + 2-hydroxybutyrate [extracellular]. (reversible), encoded by SLC16A6 or SLC16A7 or SLC16A3 or SLC16A1 or SLC16A4 or SLC16A5.
- 2-hydroxybutyrate [extracellular] + retinoate [cytosol] => 2-hydroxybutyrate [cytosol] + retinoate [extracellular]. (reversible), encoded by SLC16A6 or SLC16A7 or SLC16A3 or SLC16A1 or SLC16A4 or SLC16A5.
- pyruvate [cytosol] + retinoate [extracellular] => pyruvate [extracellular] + retinoate [cytosol]. HMR_6020, encoded by SLC16A6 or SLC16A7 or SLC16A3 or SLC16A1 or SLC16A4 or SLC16A5.
- H+ [extracellular] + pyruvate [extracellular] => H+ [cytosol] + pyruvate [cytosol]. HMR_4928, encoded by SLC16A6 or SLC16A7 or SLC16A3 or SLC16A1 or SLC16A4 or SLC16A5.
- H+ [cytosol] + pyruvate [cytosol] => H+ [mitochondria] + pyruvate [mitochondria]. HMR_4926, encoded by MPC1 or MPC2.
- H+ [cytosol] + pyruvate [cytosol] => H+ [peroxisome] + pyruvate [peroxisome]. HMR_4930, encoded by SLC16A6 or SLC16A7 or SLC16A3 or SLC16A1 or SLC16A4 or SLC16A5.
- H+ [peroxisome] + pyruvate [peroxisome] => H+ [cytosol] + pyruvate [cytosol]. (reversible), encoded by SLC16A6 or SLC16A7 or SLC16A3 or SLC16A1 or SLC16A4 or SLC16A5.
- acetoacetate [extracellular] + pyruvate [cytosol] => acetoacetate [cytosol] + pyruvate [extracellular]. (reversible), encoded by SLC16A6 or SLC16A7 or SLC16A3 or SLC16A1 or SLC16A4 or SLC16A5.
- acetoacetate [cytosol] + propanoate [extracellular] => acetoacetate [extracellular] + propanoate [cytosol]. HMR_6003, encoded by SLC16A6 or SLC16A7 or SLC16A3 or SLC16A1 or SLC16A4 or SLC16A5.
- acetoacetate [extracellular] + AKG [cytosol] => acetoacetate [cytosol] + AKG [extracellular]. HMR_6025, encoded by SLC16A6 or SLC16A7 or SLC16A3 or SLC16A1 or SLC16A4 or SLC16A5.
- acetoacetate [cytosol] + butyrate [extracellular] => acetoacetate [extracellular] + butyrate [cytosol]. HMR_6046, encoded by SLC16A6 or SLC16A7 or SLC16A3 or SLC16A1 or SLC16A4 or SLC16A5.
- acetoacetate [extracellular] + formate [cytosol] => acetoacetate [cytosol] + formate [extracellular]. (reversible), encoded by SLC16A6 or SLC16A7 or SLC16A3 or SLC16A1 or SLC16A4 or SLC16A5.
- acetoacetate [cytosol] + H+ [cytosol] => acetoacetate [mitochondria] + H+ [mitochondria]. HMR_4977, encoded by SLC16A1.
- acetate [extracellular] + acetoacetate [cytosol] => acetate [cytosol] + acetoacetate [extracellular]. (reversible), encoded by SLC16A6 or SLC16A7 or SLC16A3 or SLC16A1 or SLC16A4 or SLC16A5.
- acetate [cytosol] + formate [extracellular] => acetate [extracellular] + formate [cytosol]. HMR_6031, encoded by SLC16A6 or SLC16A7 or SLC16A3 or SLC16A1 or SLC16A4 or SLC16A5.
- acetate [extracellular] + L-lactate [cytosol] => acetate [cytosol] + L-lactate [extracellular]. HMR_6033, encoded by SLC16A6 or SLC16A7 or SLC16A3 or SLC16A1 or SLC16A4 or SLC16A5.
- acetate [cytosol] + propanoate [extracellular] => acetate [extracellular] + propanoate [cytosol]. HMR_6032, encoded by SLC16A6 or SLC16A7 or SLC16A3 or SLC16A1 or SLC16A4 or SLC16A5.
- acetate [extracellular] + pyruvate [cytosol] => acetate [cytosol] + pyruvate [extracellular]. (reversible), encoded by SLC16A6 or SLC16A7 or SLC16A3 or SLC16A1 or SLC16A4 or SLC16A5.
- acetate [cytosol] + butyrate [extracellular] => acetate [extracellular] + butyrate [cytosol]. HMR_6034, encoded by SLC16A6 or SLC16A7 or SLC16A3 or SLC16A1 or SLC16A4 or SLC16A5.
- acetate [extracellular] + formate [cytosol] => acetate [cytosol] + formate [extracellular]. (reversible), encoded by SLC16A6 or SLC16A7 or SLC16A3 or SLC16A1 or SLC16A4 or SLC16A5.
- acetate [cytosol] + retinoate [extracellular] => acetate [extracellular] + retinoate [cytosol]. HMR_6035, encoded by SLC16A6 or SLC16A7 or SLC16A3 or SLC16A1 or SLC16A4 or SLC16A5.
- acetate [extracellular] + propanoate [cytosol] => acetate [cytosol] + propanoate [extracellular]. (reversible), encoded by SLC16A6 or SLC16A7 or SLC16A3 or SLC16A1 or SLC16A4 or SLC16A5.
- acetate [cytosol] => acetate [mitochondria]. HMR_5292, encoded by SLC16A12 or SLC16A9 or SLC16A13.
- acetate [mitochondria] => acetate [cytosol]. (reversible), encoded by SLC16A12 or SLC16A9 or SLC16A13.
- acetate [cytosol] => acetate [Golgi apparatus]. HMR_8496, encoded by SLC16A12 or SLC16A9 or SLC16A13.
- acetate [Golgi apparatus] => acetate [cytosol]. (reversible), encoded by SLC16A12 or SLC16A9 or SLC16A13.
- acetate [cytosol] + AKG [extracellular] => acetate [extracellular] + AKG [cytosol]. (reversible), encoded by SLC16A6 or SLC16A7 or SLC16A3 or SLC16A1 or SLC16A4 or SLC16A5.
- acetate [extracellular] + butyrate [cytosol] => acetate [cytosol] + butyrate [extracellular]. (reversible), encoded by SLC16A6 or SLC16A7 or SLC16A3 or SLC16A1 or SLC16A4 or SLC16A5.
- acetate [cytosol] + L-lactate [extracellular] => acetate [extracellular] + L-lactate [cytosol]. (reversible), encoded by SLC16A6 or SLC16A7 or SLC16A3 or SLC16A1 or SLC16A4 or SLC16A5.
- acetate [extracellular] + retinoate [cytosol] => acetate [cytosol] + retinoate [extracellular]. (reversible), encoded by SLC16A6 or SLC16A7 or SLC16A3 or SLC16A1 or SLC16A4 or SLC16A5.
- AKG [cytosol] + retinoate [extracellular] => AKG [extracellular] + retinoate [cytosol]. HMR_6028, encoded by SLC16A6 or SLC16A7 or SLC16A3 or SLC16A1 or SLC16A4 or SLC16A5.
- AKG [extracellular] + pyruvate [cytosol] => AKG [cytosol] + pyruvate [extracellular]. (reversible), encoded by SLC16A6 or SLC16A7 or SLC16A3 or SLC16A1 or SLC16A4 or SLC16A5.
- AKG [cytosol] + formate [extracellular] => AKG [extracellular] + formate [cytosol]. HMR_6023, encoded by SLC16A6 or SLC16A7 or SLC16A3 or SLC16A1 or SLC16A4 or SLC16A5.
- AKG [extracellular] + formate [cytosol] => AKG [cytosol] + formate [extracellular]. (reversible), encoded by SLC16A6 or SLC16A7 or SLC16A3 or SLC16A1 or SLC16A4 or SLC16A5.
- AKG [cytosol] + propanoate [extracellular] => AKG [extracellular] + propanoate [cytosol]. HMR_6024, encoded by SLC16A6 or SLC16A7 or SLC16A3 or SLC16A1 or SLC16A4 or SLC16A5.
- AKG [extracellular] + propanoate [cytosol] => AKG [cytosol] + propanoate [extracellular]. (reversible), encoded by SLC16A6 or SLC16A7 or SLC16A3 or SLC16A1 or SLC16A4 or SLC16A5.
- AKG [cytosol] + L-lactate [extracellular] => AKG [extracellular] + L-lactate [cytosol]. HMR_6026, encoded by SLC16A6 or SLC16A7 or SLC16A3 or SLC16A1 or SLC16A4 or SLC16A5.
- acetoacetate [cytosol] + AKG [extracellular] => acetoacetate [extracellular] + AKG [cytosol]. (reversible), encoded by SLC16A6 or SLC16A7 or SLC16A3 or SLC16A1 or SLC16A4 or SLC16A5.
- acetoacetate [extracellular] + propanoate [cytosol] => acetoacetate [cytosol] + propanoate [extracellular]. (reversible), encoded by SLC16A6 or SLC16A7 or SLC16A3 or SLC16A1 or SLC16A4 or SLC16A5.